One subsystem of 1252_or_mb1_mdr_rdr_dp_mb2_lib_bz_fix (JorgeAEP/JorgeEspejel_MasterThesis), a genome-scale metabolic model of an organism or community that the file does not name: 5 reactions and 4 genes.
The model file names no subsystems; reactions are grouped by the subsystem or pathway that their identifiers have in BiGG, VMH, KEGG or MetaCyc, so a group may be only a fragment of its pathway.

reaction | equation | compartment | EC | gene rule | PMID
Anthranilate synthase 2 | Chorismate + Ammonium => Anthranilate + H2O + H+ + Pyruvate | cytosol | 4.1.3.27 | JKJOLH_02432 or (JKJOLH_02432 and JKJOLH_02434) | -
Prephenate transaminase | L-Glutamate + H+ + Prephenate <=> L-Arogenate + 2-Oxoglutarate | cytosol | - | - | -
L-Arogenate hydro-lyase | L-Arogenate => CO2 + H2O + L-Phenylalanine | cytosol | 4.2.1.51, 4.2.1.91 | JKJOLH_00467 | -
Phenylalanine racemase | L-Phenylalanine <=> D-phenylalanine | cytosol | - | - | -
Quinate dehydrogenase  pyrroloquinoline quinone | Quinate + Pyrroloquinoline-quinone <=> 3-Dehydroquinate + Reduced pyrroloquinoline-quinone | cytosol | 1.1.5.8, 1.1.99.25 | JKJOLH_01782 | -

Subsystem: Phenylalanine, tyrosine and tryptophan biosynthesis